ROS detoxification in Escherichia coli 5 0588
Subsystem of AGORA2 Escherichia coli 5 0588, a genome-scale metabolic model of Escherichia coli 5 0588, version 2.01. It holds 3 reactions and 9 genes.

1. Superoxide Dismutase, EC 1.15.1.1
   2 H+ + 2 superoxide → Hydrogen peroxide + O2  (cytosol)
   Genes: EC50588_RS07215 or (EC50588_RS18390 or WP_000007283.1) or EC50588_RS18435 or WP_001297064.1 or WP_001296937.1
   KEGG R00275; MetaNetX MNXR104498

2. hydrogen peroxide reductase (thioredoxin), EC 1.11.1.7
   Hydrogen peroxide + Reduced thioredoxin → 2 H2O + Oxidized thioredoxin  (cytosol)
   Genes: EC50588_RS07865
   MetaNetX MNXR84323

3. Hydrogen-Peroxide:Hydrogen-Peroxide Oxidoreductase Ec:1.11.1.6
   2 Hydrogen peroxide → 2 H2O + O2  (cytosol)
   Genes: (EC50588_RS07040 or EC50588_RS18035) or (EC50588_RS07040 or EC50588_RS18035)
   MetaNetX MNXR1045

Genes: EC50588_RS07215, EC50588_RS18390, WP_000007283.1, EC50588_RS18435, WP_001297064.1, WP_001296937.1, EC50588_RS07865, EC50588_RS07040, EC50588_RS18035